Ubiquinone and other terpenoid-quinone biosynthesis in Gardnerella vaginalis JCP7276
Subsystem of 1261058.4 (emmamglass/Gardnerella_Pangenome), a genome-scale metabolic model of Gardnerella vaginalis JCP7276. It holds 7 reactions and 3 genes.
The model file names no subsystems; reactions are grouped by the subsystem or pathway that their identifiers have in BiGG, VMH, KEGG or MetaCyc, so a group may be only a fragment of its pathway.
Identifiers like mbar:MSBR2_2594 are KEGG genes, often of other species, which seem to stand in for this genome's matching genes.

1. R08774 (rxn15783_c), EC 2.1.1.201
   2-Polyprenyl-6-methoxy-1,4-benzoquinone + S-Adenosyl-L-methionine <=> 2-Polyprenyl-3-methyl-6-methoxy-1,4-benzoquinone + S-Adenosyl-homocysteine + H+  (cytosol)
   Genes: mbar:MSBR2_2594

2. S-Adenosyl-L-Methione:Demethylmenaquinone Methyltransferase (rxn06831_c), EC 2.1.1.163
   2dmmq7 + S-Adenosyl-L-methionine <=> mql7 + S-Adenosyl-homocysteine + H+  (cytosol)
   Genes: mbar:MSBR2_2594

3. S-adenosyl-L-methione:demethylmenaquinol methyltransferase (rxn16584_c), EC 2.1.1.163
   Demethylmenaquinol + S-Adenosyl-L-methionine <=> Menaquinol + S-Adenosyl-homocysteine + H+  (cytosol)
   Genes: mbar:MSBR2_2594

4. rxn03397_c, EC 2.1.1.201
   2-Octaprenyl-6-methoxy-1,4-benzoquinone + S-Adenosyl-L-methionine => 2-Octaprenyl-3-methyl-6-methoxy-1,4-benzoquinone + S-Adenosyl-homocysteine + H+  (cytosol)
   Genes: mbar:MSBR2_2594

5. rxn04673 (rxn04673_c), EC 2.5.1.-
   1-4-Dihydroxy-2-naphthoate + Phytyl diphosphate => Demethylphylloquinone + CO2 + PPi + 2 H+  (cytosol)
   Genes: gvh:HMPREF9231_0993

6. rxn04674 (rxn04674_c), EC 2.1.1.163
   Demethylphylloquinone + S-Adenosyl-L-methionine => Vitamin K1 + S-Adenosyl-homocysteine + H+  (cytosol)
   Genes: mbar:MSBR2_2594

7. Tyrosine Transaminase (rxn37937_c), EC 2.6.1.1, 2.6.1.5, 2.6.1.57
   L-Tyrosine + 2-Oxoglutarate <=> L-Glutamate + p-hydroxyphenylpyruvate  (cytosol)
   Genes: gvh:HMPREF9231_0222

Genes: mbar:MSBR2_2594, gvh:HMPREF9231_0993, gvh:HMPREF9231_0222